UTI89 (PaulineGHG/aucomana): formaldehyde assimilation III (dihydroxyacetone cycle)
Organism: an organism or community that the file does not name
11 reactions and 22 genes.

reaction | equation | compartment | EC | gene rule | PMID
hypothetical protein | β-D-fructose 1,6-bisphosphate <=> glycerone phosphate + D-glyceraldehyde 3-phosphate | cytosol | - | (UTI89_C3308) or (UTI89_C1969) or (UTI89_C2371) or (UTI89_C4203) | -
triosephosphate isomerase | D-glyceraldehyde 3-phosphate <=> glycerone phosphate | cytosol | - | UTI89_C4503 | -
transketolase II | D-sedoheptulose 7-phosphate + D-glyceraldehyde 3-phosphate <=> D-ribose 5-phosphate + D-xylulose 5-phosphate | cytosol | - | (UTI89_C3323) or (UTI89_C4400 and UTI89_C2789) | -
ribose-5-phosphate isomerase, constitutive | D-ribose 5-phosphate <=> D-ribulose 5-phosphate | cytosol | - | (UTI89_C3300) or (UTI89_C4685) | -
D-ribulose-5-phosphate 3-epimerase | D-ribulose 5-phosphate <=> D-xylulose 5-phosphate | cytosol | - | UTI89_C4681 and UTI89_C3884 | -
transketolase II | D-erythrose 4-phosphate + D-xylulose 5-phosphate <=> β-D-fructofuranose 6-phosphate + D-glyceraldehyde 3-phosphate | cytosol | - | (UTI89_C3323) or (UTI89_C4400 and UTI89_C2789) | -
transaldolase B | D-sedoheptulose 7-phosphate + D-glyceraldehyde 3-phosphate <=> β-D-fructofuranose 6-phosphate + D-erythrose 4-phosphate | cytosol | - | (UTI89_C2788) or (UTI89_C0009) | -
glyceraldehyde-3-phosphate dehydrogenase A | D-glyceraldehyde 3-phosphate + phosphate + NAD+ <=> H+ + 3-phospho-D-glyceroyl phosphate + NADH | cytosol | - | (UTI89_C1975) or (UTI89_C1638) | -
phosphoglycerate kinase | 3-phospho-D-glycerate + ATP <=> 3-phospho-D-glyceroyl phosphate + ADP | cytosol | - | UTI89_C3309 | -
fructose-1,6-bisphosphatase | β-D-fructose 1,6-bisphosphate + H2O => β-D-fructofuranose 6-phosphate + phosphate | cytosol | - | (UTI89_C4836) or (UTI89_C4509) or (UTI89_C0764) | -
putative DHA kinase PgdK | dihydroxyacetone + ATP => H+ + glycerone phosphate + ADP | cytosol | - | (UTI89_C5023) or (UTI89_C5024) | -